Valine, leucine, and isoleucine metabolism in Saccharomyces cerevisiae S288C
Subsystem of Results_151006_Anaerobic_0.25_iMM904_NADcorrected_1127_FTHFLm_g_m_n_c (tlawrence3/Tasmanian-Devil), a genome-scale metabolic model of Saccharomyces cerevisiae S288C. It holds 17 reactions and 10 genes.
The model file names no subsystems; reactions are grouped by the subsystem or pathway that their identifiers have in BiGG, VMH, KEGG or MetaCyc, so a group may be only a fragment of its pathway.

reaction | equation | compartment | EC | gene rule | PMID
2 aceto 2 hydroxybutanoate synthase  mitochondrial | 2_Oxobutanoate + Pyruvate -> S 2 Aceto 2 hydroxybutanoate + CO2 | mitochondrion | 2.2.1.6 | ILV6 and ILV2 | -
Ketol acid reductoisomerase  2 Aceto 2 hydroxybutanoate   mitochondrial | S 2 Aceto 2 hydroxybutanoate -> R 2 3 Dihydroxy 3 methylpentanoate | mitochondrion | 1.1.1.86 | ILV5 | -
Dihydroxy acid dehydratase  2 3 dihydroxy 3 methylpentanoate   mitochondrial | R 2 3 Dihydroxy 3 methylpentanoate -> S 3 Methyl 2 oxopentanoate | mitochondrion | 4.2.1.9 | ILV3 | -
Isoleucine transaminase  mitochondrial | 2_Oxoglutarate + L_Isoleucine <-> S 3 Methyl 2 oxopentanoate + L_Glutamate | mitochondrion | 2.6.1.42 | BAT1 | -
Acetolactate synthase  mitochondrial | 2 Pyruvate -> S 2 Acetolactate + CO2 | mitochondrion | 2.2.1.6 | ILV6 and ILV2 | -
Acetohydroxy acid isomeroreductase  mitochondrial | S 2 Acetolactate -> R 2 3 Dihydroxy 3 methylbutanoate | mitochondrion | 1.1.1.383, 1.1.1.86 | ILV5 | -
Dihydroxy acid dehydratase  2 3 dihydroxy 3 methylbutanoate   mitochondrial | R 2 3 Dihydroxy 3 methylbutanoate -> 3 Methyl 2 oxobutanoate | mitochondrion | 4.2.1.9 | ILV3 | -
2 isopropylmalate synthase  mitochondrial | 3 Methyl 2 oxobutanoate + Acetyl_CoA -> 3 Carboxy 3 hydroxy 4 methylpentanoate + Coenzyme_A | mitochondrion | 2.3.3.13 | LEU4 | -
Isoleucine transaminase | 2_Oxoglutarate + L_Isoleucine <-> S 3 Methyl 2 oxopentanoate + L_Glutamate | cytosol | 2.6.1.42 | BAT2 | -
Leucine transaminase | 2_Oxoglutarate + L_Leucine <-> 4 Methyl 2 oxopentanoate + L_Glutamate | cytosol | 2.6.1.42, 2.6.1.6, 2.6.1.67 | BAT2 | -
Valine transaminase | 2_Oxoglutarate + L_Valine <-> 3 Methyl 2 oxobutanoate + L_Glutamate | cytosol | 2.6.1.42, 2.6.1.6 | BAT2 | -
2-isopropylmalate synthase | 3 Methyl 2 oxobutanoate + Acetyl_CoA -> 3 Carboxy 3 hydroxy 4 methylpentanoate + Coenzyme_A | cytosol | 2.3.3.13 | LEU9 or LEU4 | -
2-isopropylmalate hydratase | 2_Isopropylmaleate <-> 3 Carboxy 3 hydroxy 4 methylpentanoate | cytosol | 4.2.1.33 | LEU1 | -
3-isopropylmalate dehydrogenase | 3 Carboxy 2 hydroxy 4 methylpentanoate -> 3 Carboxy 4 methyl 2 oxopentanoate | cytosol | 1.1.1.85 | LEU2 | -
2-Oxo-4-methyl-3-carboxypentanoate decarboxylation | 3 Carboxy 4 methyl 2 oxopentanoate -> 4 Methyl 2 oxopentanoate + CO2 | cytosol | 1.1.1.85 | BAT2 | -
3-isopropylmalate dehydratase | 3 Carboxy 2 hydroxy 4 methylpentanoate <-> 2_Isopropylmaleate | cytosol | 4.2.1.33 | LEU1 | -
Valine transaminase  mitochondiral | 2_Oxoglutarate + L_Valine -> 3 Methyl 2 oxobutanoate + L_Glutamate | mitochondrion | 2.6.1.42, 2.6.1.6 | BAT1 | -